One subsystem of Gut microbiome atlas model msp_0044, a genome-scale metabolic model of Hungatella hathewayi 1 (metagenomic species pangenome msp_0044): 14 reactions.
The model file names no subsystems; reactions are grouped by the subsystem or pathway that their identifiers have in BiGG, VMH, KEGG or MetaCyc, so a group may be only a fragment of its pathway.

- Methylisocitrate => Pyruvate + Succinate in the cytosol. (2S,3R)-3-Hydroxybutane-1,2,3-tricarboxylate pyruvate-lyase (EC 4.1.3.30), no gene assigned.
- NADP + CoA + 3-Oxopropanoate => NADPH + H+ + Malonyl-CoA in the cytosol. 3-Oxopropanoate:NADP+ oxidoreductase (decarboxylating, (EC 1.2.1.18), no gene assigned.
- H2O + 1-Aminocyclopropane-1-carboxylate => NH3 + 2-Oxobutyrate in the cytosol. 1-Aminocyclopropane-1-carboxylate endolyase (deaminating) (EC 3.5.99.7), no gene assigned.
- NADH + H+ + 2-Oxobutyrate => NAD + 2-Hydroxybutyrate in the cytosol. 2-Hydroxybutyrate:NAD+ oxidoreductase (EC 1.1.1.27), no gene assigned.
- CoA + 2-Oxobutyrate => Formate + Propionyl-CoA in the cytosol. Acetyl-CoA:formate C-acetyltransferase (EC 2.3.1.54), no gene assigned.
- ATP + CoA + Propionate <=> ADP + Phosphate + Propionyl-CoA in the cytosol. Propanoate:CoA ligase (ADP-forming) (EC 6.2.1.13), no gene assigned.
- Phosphate + H+ + Propionyl-CoA <=> CoA + Propionyl phosphate in the cytosol. acetyl-CoA:phosphate acetyltransferase (EC 2.3.1.8), no gene assigned.
- ADP + Propionyl phosphate => ATP + H+ + Propionate in the cytosol. ATP:acetate phosphotransferase (EC 2.7.2.1, 2.7.2.15), no gene assigned.
- Propionyl-CoA + Electron-transferring flavoprotein <=> Acrylyl-CoA + Reduced electron-transferring flavoprotein in the cytosol. Propanoyl-CoA:(acceptor) 2,3-oxidoreductase (EC 1.3.99.3), no gene assigned.
- CoA + 2-Oxobutyrate + 2 Oxidizedferredoxin <=> CO2 + 2 H+ + Propionyl-CoA + 2 Reducedferredoxin in the cytosol. 2-oxobutanoate:ferredoxin 2-oxidoreductase (CoA-propanoylating) (EC 1.2.7.1, 1.2.7.2), no gene assigned.
- Glycerone-phosphate => Phosphate + H+ + 2-Oxopropanal in the cytosol. Glycerone-phosphate phospho-lyase (EC 4.2.3.3), no gene assigned.
- NADH + H+ + L-Lactaldehyde => NAD + 1,2-Propanediol in the cytosol. Propane-1,2-diol:NAD+ oxidoreductase (EC 1.1.1.77), no gene assigned.
- NADH + H+ + Propanal => NAD + Optal in the cytosol. Propane-1,3-diol:NAD+ 1-oxidoreductase (EC 1.1.1.202), no gene assigned.
- NAD + CoA + 3-Oxo-2-methylpropanoate => NADH + H+ + L-methylmalonyl-CoA in the cytosol. 3-Oxopropanoate:NAD+ oxidoreductase (decarboxylating, (EC 1.2.1.18), no gene assigned.

Subsystem: Propanoate metabolism